SRR9220134.asm1 (Gibbons-Lab/2021_microbiome_course_data): Glycine, serine and threonine metabolism
Organism: an organism or community that the file does not name
7 reactions and 15 genes.
The model file names no subsystems; reactions are grouped by the subsystem or pathway that their identifiers have in BiGG, VMH, KEGG or MetaCyc, so a group may be only a fragment of its pathway.

1. CHOLD3
   Choline + NADP+ => Betaine aldehyde + H+ + NADPH  (cytosol)
   Genes: k141_10_47 or k141_223_11

2. Betaine-aldehyde dehydrogenase, EC 1.2.1.8
   Betaine aldehyde + H2O + NAD+ => Glycine betaine + 2 H+ + NADH  (cytosol)
   Genes: k141_109_54 or k141_118_16 or k141_251_51 or k141_2_33

3. DABAAT, EC 2.6.1.76
   L-2,4-Diaminobutanoate + 2-Oxoglutarate + H+ => L-Aspartate 4-semialdehyde + L-Glutamate  (cytosol)
   Genes: k141_62_6

4. Glycine-cleavage complex, EC 1.4.4.2
   Glycine + H+ + Lipoylprotein S2X => S Aminomethyldihydrolipoylprotein CH6NS2X + CO2  (cytosol)
   Genes: k141_117_24 or (k141_117_22 and k141_117_24) or (k141_117_23 and k141_117_24) or (k141_117_23 and k141_117_24 and k141_239_21)

5. 2-Oxobutanoate dehydrogenase, cytosolic
   2-Oxobutanoate + CoA + NAD+ => CO2 + NADH + Propanoyl-CoA  (cytosol)
   Genes: (k141_199_3 and k141_239_22) or (k141_239_21 and k141_239_22)

6. Serine racemase, EC 5.1.1.10, 5.1.1.18
   L-Serine <=> D-Serine  (cytosol)
   Genes: k141_92_20

7. L-serine ammonia-lyase, EC 4.3.1.15, 4.3.1.17, 4.3.1.19
   L-Serine => H+ + Ammonia + Pyruvate  (cytosol)
   Genes: k141_68_8